Model Exported from COBRA Toolbox (emilpaulitz/PCM): Pyrimidine metabolism
Organism: an organism or community that the file does not name
31 reactions and 9 genes.

1. 5,6-Dihydrouracil:NADP+ oxidoreductase, EC 1.3.1.2
   NADP+ + 5,6-Dihydrouracil <-> NADPH + H+, proton + Uracil  (chloroplast)
   Genes: At3g17810

2. ATP:dTDP phosphotransferase, EC 2.7.4.6
   Adenosine 5-triphosphate + H+, proton + dTDP <-> Adenosine 5-diphosphate + dTTP  (chloroplast)
   Genes: At4g11010 or At4g23900 or At5g63310

3. ATP:UMP phosphotransferase, EC 2.7.4.14, 2.7.4.22
   Adenosine 5-triphosphate + Uridine 5-phosphate <-> Adenosine 5-diphosphate + Uridine diphosphate  (chloroplast)
   Genes: At3g18680

4. ATP:dCDP phosphotransferase, EC 2.7.4.6
   Adenosine 5-triphosphate + H+, proton + dCDP <-> Adenosine 5-diphosphate + dCTP  (chloroplast)
   Genes: At4g11010 or At4g23900 or At5g63310

5. ATP:dUDP phosphotransferase, EC 2.7.4.6
   Adenosine 5-triphosphate + dUDP <-> Adenosine 5-diphosphate + dUTP  (chloroplast)
   Genes: At4g11010 or At4g23900 or At5g63310

6. ATP:CMP phosphotransferase, EC 2.7.4.14, 2.7.4.25
   Adenosine 5-triphosphate + Cytidine 5-monophosphate <-> Adenosine 5-diphosphate + CDP  (chloroplast)
   Note: Imported from aragem model, gpr from Uniprot

7. ATP:CDP phosphotransferase, EC 2.7.4.6
   Adenosine 5-triphosphate + CDP -> Adenosine 5-diphosphate + Cytidine triphosphate  (chloroplast)
   Genes: ATJea_5G62020

8. 2'-deoxycytidine diphosphate:oxidized-thioredoxin 2'-oxidoreductase, EC 1.17.4.1
   3 H+, proton + CDP + Thioredoxin -> H2O, water + dCDP + Thioredoxin disulfide  (chloroplast)
   Note: Evidence and GPR from Uniprot or BRENDA

9. cytidine-5'-monophosphate phosphohydrolase, EC 3.1.3.5, 3.1.3.91
   H2O, water + Cytidine 5-monophosphate -> Orthophosphate + Cytidine  (chloroplast)
   Note: Evidence and GPR from Uniprot or BRENDA

10. ATP:cytidine 5'-phosphotransferase, EC 2.7.1.213, 2.7.1.48
   Adenosine 5-triphosphate + Cytidine -> Adenosine 5-diphosphate + Cytidine 5-monophosphate + H+, proton  (chloroplast)
   Genes: At3g27190 or At5g40870
   Note: Imported from aragem model, gpr from Uniprot

11. ATP:dTMP phosphotransferase, EC 2.7.4.12, 2.7.4.9
   Adenosine 5-triphosphate + H+, proton + dTMP -> Adenosine 5-diphosphate + dTDP  (chloroplast)
   Note: Imported from aragem model, gpr from Uniprot

12. ATP:deoxyuridine 5'-phosphotransferase, EC 2.7.1.145, 2.7.1.21
   Adenosine 5-triphosphate + H+, proton + Deoxyuridine -> Adenosine 5-diphosphate + dUMP  (chloroplast)
   Note: Imported from aragem model, gpr from Uniprot

13. 5,10-methylenetetrahydrofolate,NADPH:dUMP C-methyltransferase, EC 2.1.1.148
   NADPH + H+, proton + 5,10-Methylenetetrahydrofolate + dUMP -> NADP+ + 5,6,7,8-Tetrahydrofolate + dTMP  (chloroplast)
   Note: Evidence and GPR from Uniprot or BRENDA

14. dUTP nucleotidohydrolase, EC 3.6.1.23
   H2O, water + H+, proton + dUTP -> Diphosphate, Pyrophosphate + dUMP  (chloroplast)
   Note: Evidence and GPR from Uniprot or BRENDA

15. UMP:diphosphate phospho-alpha-D-ribosyltransferase, EC 2.4.2.9
   Diphosphate, Pyrophosphate + Uridine 5-phosphate <-> Uracil + 5-Phosphoribosyl 1-pyrophosphate  (chloroplast)
   Genes: At3g53900

16. uracil hydro-lyase (adding D-ribose 5-phosphate;pseudouridine-5'-phosphate-forming), EC 4.2.1.70
   2 H+, proton + Uracil + D-Ribose 5-phosphate <-> H2O, water + Pseudouridine 5'-phosphate  (chloroplast)
   Note: Evidence and GPR from Uniprot or BRENDA

17. uridine 5'-monophosphate phosphohydrolase, EC 3.1.3.5
   H2O, water + Uridine 5-phosphate -> Orthophosphate + Uridine  (chloroplast)
   Note: Evidence and GPR from Uniprot or BRENDA

18. ATP:uridine 5'-phosphotransferase, EC 2.7.1.213, 2.7.1.48
   Adenosine 5-triphosphate + Uridine -> Adenosine 5-diphosphate + H+, proton + Uridine 5-phosphate  (chloroplast)
   Genes: At3g27190 or At5g40870
   Note: Imported from aragem model, gpr from Uniprot

19. 3-ureidopropanoate amidohydrolase, EC 3.5.1.6
   H2O, water + H+, proton + 3-Ureidopropionate -> CO2, carbon dioxide + Ammonia + beta-Alanine  (chloroplast)
   Note: Evidence and GPR from Uniprot or BRENDA

20. cytidine aminohydrolase, EC 3.5.4.5
   H2O, water + H+, proton + Cytidine -> Ammonia + Uridine  (chloroplast)
   Note: Evidence and GPR from Uniprot or BRENDA

21. GTP:uridine 5'-phosphotransferase, EC 2.7.1.48
   Guanosine triphosphate + Uridine -> Guanosine diphosphate + H+, proton + Uridine 5-phosphate  (chloroplast)
   Genes: At3g27190 or At5g40870
   Note: Imported from aragem model, gpr from Uniprot

22. UTP:formate 2'-oxidoreductase, EC 1.1.98.6
   Formate + Uridine triphosphate + H+, proton -> H2O, water + CO2, carbon dioxide + dUTP  (chloroplast)
   Note: Evidence and GPR from Uniprot or BRENDA

23. dUTP nucleotidohydrolase, EC 3.6.1.39
   H2O, water + dUTP -> Orthophosphate + H+, proton + dUDP  (chloroplast)
   Note: Evidence and GPR from Uniprot or BRENDA

24. ATP:pseudouridine 5'-phosphotransferase, EC 2.7.1.83
   Adenosine 5-triphosphate + H+, proton + Pseudouridine -> Adenosine 5-diphosphate + Pseudouridine 5'-phosphate  (chloroplast)
   Note: Evidence and GPR from Uniprot or BRENDA

25. deoxycytidine aminohydrolase, EC 3.5.4.5
   H2O, water + H+, proton + Deoxycytidine -> Ammonia + Deoxyuridine  (chloroplast)
   Note: Evidence and GPR from Uniprot or BRENDA

26. dCMP aminohydrolase, EC 3.5.4.12
   H2O, water + H+, proton + dCMP -> Ammonia + dUMP  (chloroplast)
   Note: Evidence and GPR from Uniprot or BRENDA

27. 5,6-dihydrouracil amidohydrolase, EC 3.5.2.2
   H2O, water + 5,6-Dihydrouracil <-> 3-Ureidopropionate  (chloroplast)
   Note: Evidence and GPR from Uniprot or BRENDA

28. dCTP aminohydrolase, EC 3.5.4.13
   H2O, water + dCTP -> Ammonia + 3 H+, proton + dUTP  (chloroplast)
   Note: Evidence and GPR from Uniprot or BRENDA

29. GTP:cytidine 5'-phosphotransferase, EC 2.7.1.48
   Guanosine triphosphate + Cytidine -> Guanosine diphosphate + Cytidine 5-monophosphate + H+, proton  (chloroplast)
   Genes: At3g27190 or At5g40870
   Note: Imported from aragem model, gpr from Uniprot

30. ATP:UDP phosphotransferase, EC 2.7.4.6
   Adenosine 5-triphosphate + Uridine diphosphate -> Adenosine 5-diphosphate + Uridine triphosphate  (chloroplast)
   Genes: ATJea_5G62020

31. 2'-deoxyuridine 5'-diphosphate:oxidized-thioredoxin 2'-oxidoreductase, EC 1.17.4.1
   Uridine diphosphate + Thioredoxin -> H2O, water + dUDP + Thioredoxin disulfide  (chloroplast)
   Note: Evidence and GPR from Uniprot or BRENDA